L_lactis_310 (DriesClose/Validation-PaRMMoSaHN): incomplete reductive TCA cycle
Organism: an organism or community that the file does not name
11 reactions and 5 genes.

1. (S)-malate hydro-lyase (fumarate-forming) (rxn00799_c0), EC 4.2.1.2
   L-Malate ⇌ H2O + Fumarate  (cytosol)

2. fumarate reductase (rxn08527_c0), EC 1.3.5.1
   Fumarate + Menaquinol 8 → Succinate + Menaquinone 8  (cytosol)
   Genes: (MAHDIM_02485 or MAHDIM_07070 or MAHDIM_07075) and MAHDIM_06420

3. Succinate:CoA ligase (ADP-forming) (rxn00285_c0), EC 6.2.1.5
   ATP + CoA + Succinate ⇌ Phosphate + ADP + Succinyl-CoA  (cytosol)

4. fumarate reductase complex (i.e. FRD, involved in anaerobic respiration, repressed in aerobic respiration) (rxn09272_c0), EC 1.3.5.1
   Succinate + Ubiquinone-8 → Fumarate + Ubiquinol-8  (cytosol)

5. fumarate reductase (rxn08528_c0), EC 1.3.5.1
   Fumarate + 2-Demethylmenaquinol 8 → Succinate + 2-Demethylmenaquinone 8  (cytosol)
   Genes: (MAHDIM_02485 or MAHDIM_07070 or MAHDIM_07075) and MAHDIM_06420

6. Succinic dehydrogenase (rxn09417_c0), EC 1.3.5.1
   Succinate + Ubiquinone-6 → Fumarate + Ubiquinol-6  (cytosol)

7. succinate dehydrogenase (menaquinol 7:0 proton) (rxn13706_c0), EC 1.3.5.1
   Fumarate [cytosol] + mql7 [extracellular space] ⇌ Succinate [cytosol] + Menaquinone 7 [extracellular space]
   Genes: (MAHDIM_02485 or MAHDIM_07070 or MAHDIM_07075) and MAHDIM_06420

8. succinate dehydrogenase (methylmenaquinol 7: 0proton) (rxn13707_c0), EC 1.3.5.1
   Fumarate [cytosol] + methymenaquinol 7 [extracellular space] → Succinate [cytosol] + methylmenaquinone 7 [extracellular space]
   Genes: (MAHDIM_02485 or MAHDIM_07070 or MAHDIM_07075) and MAHDIM_06420

9. Itaconate:CoA ligase (ADP-forming) (rxn01731_c0), EC 6.2.1.5
   H+ + ATP + CoA + Itaconate ⇌ Phosphate + ADP + Itaconyl-CoA  (cytosol)

10. pyruvate ferredoxin oxidoreductase (rxn05938_c0), EC 1.2.7.1
   H+ + CO2 + Acetyl-CoA + 2 Reducedferredoxin ⇌ Pyruvate + CoA + 2 Oxidizedferredoxin  (cytosol)

11. Pyruvate:carbon-dioxide ligase (ADP-forming) (rxn00250_c0), EC 6.4.1.1
   Pyruvate + ATP + H2CO3 → Phosphate + H+ + ADP + Oxaloacetate  (cytosol)
   Genes: MAHDIM_03765

Genes: MAHDIM_03765, MAHDIM_02485, MAHDIM_07070, MAHDIM_07075, MAHDIM_06420